One subsystem of scoGEM, a genome-scale metabolic model of Streptomyces coelicolor A3(2): 2 reactions and 2 genes.
The model file names no subsystems; reactions are grouped by the subsystem or pathway that their identifiers have in BiGG, VMH, KEGG or MetaCyc, so a group may be only a fragment of its pathway.

reaction | equation | compartment | EC | gene rule | PMID
uroporphyrin-III (C2)-methyltransferase;uroporphyrinogen-III (C2)-methyltransferase;uroporphyrinogen-III C-methyltransferase;S-adenosyl-L-methionine:uroporphyrinogen-III C-methyltransferase | S-Adenosyl-L-methionine + Uroporphyrinogen III -> S-Adenosyl-L-homocysteine + H+ + Precorrin 1 | cytoplasm | - | SCE68.15c or SCL11.09c | -
uroporphyrin-III methyltransferase | S-Adenosyl-L-methionine + Precorrin 1 -> S-Adenosyl-L-homocysteine + dihydrosirohydrochlorin | cytoplasm | 2.1.1.107 | SCL11.09c or SCE68.15c | -

Genes: SCL11.09c, SCE68.15c

Subsystem: adenosylcobalamin biosynthesis II (aerobic)